# 2-Oxocarboxylic acid metabolism - Halobacterium sp. NMX12-1
KEGG pathway hanx01210
Organism: Halobacterium sp. NMX12-1 (Prokaryotes > Archaea > Methanobacteriota > Halobacterium)
Genes are placed on KEGG's reference pathway by orthology. The organism may not use every step.
Only part of this genome's gene assignments is listed here.
Class: Pathway map

2-Oxocarboxylic acids, also called 2-oxo acids and alpha-keto acids, are the most elementary set of metabolites that includes pyruvate (2-oxopropanoate), 2-oxobutanoate, oxaloacetate (2-oxosuccinate) and 2-oxoglutarate. This diagram illustrates the architecture of chain extension and modification reaction modules for 2-oxocarboxylic acids. The chain extension module RM001 is a tricarboxylic pathway where acetyl-CoA derived carbon is used to extend the chain length by one. The chain modification modules RM002 (including RM032) and RM033, together with a reductive amination step (RC00006 or RC00036), generate basic and branched-chain amino acids, respectively. The modification module RM030 is used in the biosynthesis of glucosinolates, a class of plant secondary metabolites, for conversion to oxime followed by addition of thio-glucose moiety. Furthermore, the chain extension from 2-oxoadipate to 2-oxosuberate is followed by coenzyme B biosynthesis in methonogenic archaea.

## Valine/isoleucine biosynthesis, pyruvate => valine / 2-oxobutanoate => isoleucine (module M00019, complete in this genome)
Step 1: Pyruvate => (S)-2-Acetolactate. (S)-2-Acetolactate + CO2 <=> 2 Pyruvate (R00226, EC 2.2.1.6). Catalysed by acetolactate synthase I/III small subunit: ilvN (ABSL23_15125).
Step 2: (S)-2-Acetolactate <=> 3-Hydroxy-3-methyl-2-oxobutanoic acid (R05071, EC 1.1.1.86). Catalysed by ketol-acid reductoisomerase: ilvC (ABSL23_15120).
Step 3: 3-Hydroxy-3-methyl-2-oxobutanoic acid => (R)-2,3-Dihydroxy-3-methylbutanoate. (R)-2,3-Dihydroxy-3-methylbutanoate + NADP+ <=> 3-Hydroxy-3-methyl-2-oxobutanoic acid + NADPH + H+ (R04440, EC 1.1.1.86). Catalysed by ketol-acid reductoisomerase: ilvC.
- Alternative to steps 2-3: (S)-2-Acetolactate => (R)-2,3-Dihydroxy-3-methylbutanoate. (R)-2,3-Dihydroxy-3-methylbutanoate + NADP+ <=> (S)-2-Acetolactate + NADPH + H+ (R04439, EC 1.1.1.86). Catalysed by ketol-acid reductoisomerase: ilvC.
Step 4: (R)-2,3-Dihydroxy-3-methylbutanoate => 3-Methyl-2-oxobutanoic acid. (R)-2,3-Dihydroxy-3-methylbutanoate <=> 3-Methyl-2-oxobutanoic acid + H2O (R04441, EC 4.2.1.9). Catalysed by dihydroxy-acid dehydratase: ilvD (ABSL23_01285).
Step 5: 3-Methyl-2-oxobutanoic acid <=> L-Valine. Reaction R01214.
Step 6: New starting compound: 2-Oxobutanoate => (S)-2-Aceto-2-hydroxybutanoate. Pyruvate + 2-Oxobutanoate <=> (S)-2-Aceto-2-hydroxybutanoate + CO2 (R08648, EC 2.2.1.6). Catalysed by acetolactate synthase I/III small subunit: ilvN.
Step 7: (S)-2-Aceto-2-hydroxybutanoate <=> (R)-3-Hydroxy-3-methyl-2-oxopentanoate (R05069, EC 1.1.1.86). Catalysed by ketol-acid reductoisomerase: ilvC.
Step 8: (R)-3-Hydroxy-3-methyl-2-oxopentanoate => (R)-2,3-Dihydroxy-3-methylpentanoate. (R)-2,3-Dihydroxy-3-methylpentanoate + NADP+ <=> (R)-3-Hydroxy-3-methyl-2-oxopentanoate + NADPH + H+ (R05068, EC 1.1.1.86). Catalysed by ketol-acid reductoisomerase: ilvC.
Step 9: (R)-2,3-Dihydroxy-3-methylpentanoate => (S)-3-Methyl-2-oxopentanoic acid. (R)-2,3-Dihydroxy-3-methylpentanoate <=> (S)-3-Methyl-2-oxopentanoic acid + H2O (R05070, EC 4.2.1.9). Catalysed by dihydroxy-acid dehydratase: ilvD.
Step 10: (S)-3-Methyl-2-oxopentanoic acid <=> L-Isoleucine. Reaction R02199.

## Citrate cycle, first carbon oxidation, oxaloacetate => 2-oxoglutarate (module M00010, complete in this genome)
Step 1: Oxaloacetate + Acetyl-CoA => Citrate. Citrate + CoA <=> Acetyl-CoA + H2O + Oxaloacetate (R00351, EC 2.3.3.5). Catalysed by 2-methylcitrate synthase: citZ (ABSL23_02940).
Step 2: Citrate => Isocitrate. Citrate <=> cis-Aconitate + H2O (R01325, EC 4.2.1.3). Catalysed by aconitate hydratase A / 2-methylisocitrate dehydratase: acnA (ABSL23_16110). Then: Isocitrate <=> cis-Aconitate + H2O (R01900, EC 4.2.1.3). Catalysed by aconitate hydratase A / 2-methylisocitrate dehydratase: acnA. Alternatively: Citrate <=> Isocitrate (R01324, EC 4.2.1.3). Catalysed by aconitate hydratase A / 2-methylisocitrate dehydratase: acnA.
Step 3: Isocitrate => 2-Oxoglutarate. Isocitrate + NADP+ <=> Oxalosuccinate + NADPH + H+ (R01899, EC 1.1.1.42). Catalysed by isocitrate dehydrogenase: icd (ABSL23_01865). Then: Oxalosuccinate <=> 2-Oxoglutarate + CO2 (R00268, EC 1.1.1.42). Catalysed by isocitrate dehydrogenase: icd. Alternatively: Isocitrate + NADP+ <=> 2-Oxoglutarate + CO2 + NADPH + H+ (R00267, EC 1.1.1.42). Catalysed by isocitrate dehydrogenase: icd.

## Ornithine biosynthesis, mediated by LysW, glutamate => ornithine (module M00763, complete in this genome)
Step 1: L-Glutamate => LysW-L-glutamate. L-Glutamate + alpha-Aminoadipate carrier protein LysW + ATP <=> LysW-L-glutamate + ADP + Orthophosphate (R10929, EC 6.3.2.60). Catalysed by glutamate---[amino group carrier protein] ligase: lysX (ABSL23_04240).
Step 2: LysW-L-glutamate => LysW-L-glutamyl 5-phosphate. LysW-L-glutamate + ATP <=> LysW-L-glutamyl 5-phosphate + ADP (R10930, EC 2.7.2.19). Catalysed by [amino group carrier protein]-L-2-aminoadipate/L-glutamate 6-kinase: ABSL23_04250.
Step 3: LysW-L-glutamyl 5-phosphate => LysW-L-glutamate 5-semialdehyde. LysW-L-glutamyl 5-phosphate + NADPH + H+ <=> LysW-L-glutamate 5-semialdehyde + NADP+ + Orthophosphate (R10931, EC 1.2.1.106). Catalysed by [amino group carrier protein]-6-phospho-L-2-aminoadipate/5-phospho-L-glutamate reductase: argC (ABSL23_04245).
Step 4: LysW-L-glutamate 5-semialdehyde => LysW-L-ornithine. Reaction R10932.
Step 5: LysW-L-ornithine => L-Ornithine. Reaction R10933.

## Isoleucine biosynthesis, pyruvate => 2-oxobutanoate (module M00535, complete in this genome)
Step 1: Pyruvate => (R)-2-Methylmalate. Reaction R07399.
Step 2: (R)-2-Methylmalate => 2-Methylmaleate. (R)-2-Methylmalate <=> 2-Methylmaleate + H2O (R03896, EC 4.2.1.35). Catalysed by 3-isopropylmalate/(R)-2-methylmalate dehydratase large subunit: leuC (ABSL23_15110); 3-isopropylmalate/(R)-2-methylmalate dehydratase small subunit: leuD (ABSL23_15105).
Step 3: 2-Methylmaleate => D-erythro-3-Methylmalate. 2-Methylmaleate + H2O <=> D-erythro-3-Methylmalate (R03898, EC 4.2.1.35). Catalysed by 3-isopropylmalate/(R)-2-methylmalate dehydratase large subunit: leuC; 3-isopropylmalate/(R)-2-methylmalate dehydratase small subunit: leuD.
Step 4: D-erythro-3-Methylmalate => 2-Oxobutanoate. Reaction R00994.

## Leucine biosynthesis, 2-oxoisovalerate => 2-oxoisocaproate (module M00432, complete in this genome)
Step 1: 3-Methyl-2-oxobutanoic acid + Acetyl-CoA => alpha-Isopropylmalate. Reaction R01213.
Step 2: alpha-Isopropylmalate => (2R,3S)-3-Isopropylmalate. alpha-Isopropylmalate <=> 2-Isopropylmaleate + H2O (R03968, EC 4.2.1.33). Catalysed by 3-isopropylmalate/(R)-2-methylmalate dehydratase large subunit: leuC; 3-isopropylmalate/(R)-2-methylmalate dehydratase small subunit: leuD. Then: (2R,3S)-3-Isopropylmalate <=> 2-Isopropylmaleate + H2O (R04001, EC 4.2.1.33). Catalysed by 3-isopropylmalate/(R)-2-methylmalate dehydratase large subunit: leuC; 3-isopropylmalate/(R)-2-methylmalate dehydratase small subunit: leuD.
Step 3: (2R,3S)-3-Isopropylmalate => 4-Methyl-2-oxopentanoate. Reaction R04426 then R01652.

## Further reactions
- LysW-gamma-L-alpha-aminoadipate => LysW-gamma-L-alpha-aminoadipyl 6-phosphate. LysW-gamma-L-alpha-aminoadipate + ATP <=> LysW-gamma-L-alpha-aminoadipyl 6-phosphate + ADP (R09776, EC 2.7.2.17). Catalysed by [amino group carrier protein]-L-2-aminoadipate/L-glutamate 6-kinase: ABSL23_04250.
- LysW-gamma-L-alpha-aminoadipyl 6-phosphate => LysW-gamma-L-alpha-aminoadipate 6-semialdehyde. LysW-gamma-L-alpha-aminoadipyl 6-phosphate + NADPH + H+ <=> LysW-gamma-L-alpha-aminoadipate 6-semialdehyde + NADP+ + Orthophosphate (R09777, EC 1.2.1.103). Catalysed by [amino group carrier protein]-6-phospho-L-2-aminoadipate/5-phospho-L-glutamate reductase: argC.
- 4-Phospho-L-aspartate => L-Aspartate 4-semialdehyde. L-Aspartate 4-semialdehyde + Orthophosphate + NADP+ <=> 4-Phospho-L-aspartate + NADPH + H+ (R02291, EC 1.2.1.11). Catalysed by aspartate-semialdehyde dehydrogenase: asd (ABSL23_14170).
- 2-Oxoglutarate => Succinyl-CoA. 2-Oxoglutarate + CoA + NAD+ <=> Succinyl-CoA + CO2 + NADH + H+ (R08549, EC 1.2.1.105). Catalysed by dihydrolipoyl dehydrogenase: lpdA (ABSL23_04875).
- 2-Oxoadipate => Glutaryl-CoA. 2-Oxoadipate + CoA + NAD+ <=> Glutaryl-CoA + CO2 + NADH + H+ (R01933, EC 1.2.1.-). Catalysed by dihydrolipoyl dehydrogenase: lpdA.
- Pyruvate => Acetyl-CoA. Pyruvate + CoA + NAD+ <=> Acetyl-CoA + CO2 + NADH + H+ (R00209, EC 1.2.1.104). Catalysed by pyruvate dehydrogenase E1 component subunit alpha: pdhA (ABSL23_04890); pyruvate dehydrogenase E1 component subunit beta: ABSL23_04885; dihydrolipoyl dehydrogenase: lpdA.
- Pyruvate => Acetyl-CoA. 2 Reduced ferredoxin + Acetyl-CoA + CO2 + 2 H+ <=> 2 Oxidized ferredoxin + Pyruvate + CoA (R01196, EC 1.2.7.1). Catalysed by pyruvate ferredoxin oxidoreductase beta subunit: ABSL23_13605.
- 3-Methyl-2-oxobutanoic acid => 2-Methylpropanoyl-CoA. 3-Methyl-2-oxobutanoic acid + CoA + NAD+ <=> 2-Methylpropanoyl-CoA + CO2 + NADH + H+ (R01210, EC 1.2.1.25). Catalysed by dihydrolipoyl dehydrogenase: lpdA.
- 2-Oxobutanoate => Propanoyl-CoA. 2 Oxidized ferredoxin + 2-Oxobutanoate + CoA <=> 2 Reduced ferredoxin + Propanoyl-CoA + CO2 + 2 H+ (R01199, EC 1.2.7.1). Catalysed by pyruvate ferredoxin oxidoreductase beta subunit: ABSL23_13605.
- (S)-3-Methyl-2-oxopentanoic acid => (S)-2-Methylbutanoyl-CoA. (S)-3-Methyl-2-oxopentanoic acid + CoA + NAD+ <=> (S)-2-Methylbutanoyl-CoA + CO2 + NADH + H+ (R03171, EC 1.2.1.25). Catalysed by dihydrolipoyl dehydrogenase: lpdA.
- alpha-Isopropylmalate => (2R,3S)-3-Isopropylmalate. (2R,3S)-3-Isopropylmalate <=> alpha-Isopropylmalate (R10170, EC 4.2.1.33). Catalysed by 3-isopropylmalate/(R)-2-methylmalate dehydratase large subunit: leuC; 3-isopropylmalate/(R)-2-methylmalate dehydratase small subunit: leuD.
- 4-Methyl-2-oxopentanoate => 3-Methylbutanoyl-CoA. 4-Methyl-2-oxopentanoate + CoA + NAD+ <=> 3-Methylbutanoyl-CoA + CO2 + NADH + H+ (R01651, EC 1.2.1.25). Catalysed by dihydrolipoyl dehydrogenase: lpdA.
- 2-(2'-Methylthio)ethylmalic acid <=> 3-(2'-Methylthio)ethylmalic acid (R08620, EC 4.2.1.170). Catalysed by 3-isopropylmalate/(R)-2-methylmalate dehydratase large subunit: leuC.
- 2-(3'-Methylthio)propylmalic acid <=> 3-(3'-Methylthio)propylmalic acid (R08624, EC 4.2.1.170). Catalysed by 3-isopropylmalate/(R)-2-methylmalate dehydratase large subunit: leuC.
- 2-(4'-Methylthio)butylmalic acid <=> 3-(4'-Methylthio)butylmalic acid (R08628, EC 4.2.1.170). Catalysed by 3-isopropylmalate/(R)-2-methylmalate dehydratase large subunit: leuC.
- 2-(5'-Methylthio)pentylmalic acid <=> 3-(5'-Methylthio)pentylmalic acid (R08634, EC 4.2.1.170). Catalysed by 3-isopropylmalate/(R)-2-methylmalate dehydratase large subunit: leuC.
- 2-(6'-Methylthio)hexylmalic acid <=> 3-(6'-Methylthio)hexylmalic acid (R08641, EC 4.2.1.170). Catalysed by 3-isopropylmalate/(R)-2-methylmalate dehydratase large subunit: leuC.
- 2-(7'-Methylthio)heptylmalic acid <=> 3-(7'-Methylthio)heptylmalic acid (R08645, EC 4.2.1.170). Catalysed by 3-isopropylmalate/(R)-2-methylmalate dehydratase large subunit: leuC.

## Modules complete in this genome
- Valine/isoleucine biosynthesis, pyruvate => valine / 2-oxobutanoate => isoleucine (M00019)
- Citrate cycle, first carbon oxidation, oxaloacetate => 2-oxoglutarate (M00010)
- Citrate cycle, second carbon oxidation, 2-oxoglutarate => oxaloacetate (M00011)
- Ornithine biosynthesis, mediated by LysW, glutamate => ornithine (M00763)
- Isoleucine biosynthesis, pyruvate => 2-oxobutanoate (M00535)
- Leucine biosynthesis, 2-oxoisovalerate => 2-oxoisocaproate (M00432)
